Nitrogen metabolism in Baumannia cicadellinicola subsp. Homalodisca coagulata
Subsystem of Path2Models BMID000000140541, a genome-scale metabolic model of Baumannia cicadellinicola subsp. Homalodisca coagulata. It holds 6 reactions and 2 genes.
The model assigns no subsystems; reactions are grouped by the KEGG pathway of their KEGG reaction, so a group may be only a fragment of its pathway. Arrows are two-way because the pipeline did not curate directions.

1. Reduced flavodoxin:dinitrogen oxidoreductase (ATP-hydrolysing) (MNXR59798_i), EC 1.19.6.1
   H2O + ATP + 6 a reduced flavodoxin + dinitrogen ⇌ 2 NH4(+) + 6 an oxidized flavodoxin + ADP + phosphate  (intracellular)
   Genes: BCI_0095
   KEGG R05186

2. L-glutamate:NAD+ oxidoreductase (deaminating) (MNXR32818_i), EC 1.4.1.2, 1.4.1.3, 1.4.1.4
   H2O + NAD(+) + L-glutamate ⇌ H(+) + NADH(2-) + NH4(+) + 2-oxoglutarate  (intracellular)
   Genes: BCI_0407
   KEGG R00243

3. L-glutamate:NAD+ oxidoreductase (transaminating) (MNXR31608_i), EC 1.4.1.14
   H(+) + NADH(2-) + 2-oxoglutarate + L-glutamine zwitterion ⇌ NAD(+) + 2 L-glutamate  (intracellular)
   Genes: BCI_0407
   KEGG R00093

4. L-Glutamate:NADP+ oxidoreductase (transaminating) (MNXR31609_i), EC 1.4.1.13
   H(+) + 2-oxoglutarate + L-glutamine zwitterion + NADPH ⇌ NADP(+) + 2 L-glutamate  (intracellular)
   Genes: BCI_0407
   KEGG R00114

5. L-Glutamate:NADP+ oxidoreductase (deaminating) (MNXR33333_i), EC 1.4.1.13, 1.4.1.2, 1.4.1.3, 1.4.1.4
   H2O + NADP(+) + L-glutamate ⇌ H(+) + NH4(+) + 2-oxoglutarate + NADPH  (intracellular)
   Genes: BCI_0407
   KEGG R00248

6. reduced ferredoxin:dinitrogen oxidoreductase (ATP-hydrolysing) (MNXR56267_i), EC 1.18.6.1
   8 H(+) + 8 reduced ferredoxin + 16 H2O + 16 ATP + dinitrogen ⇌ 2 NH4(+) + 8 oxidized ferredoxin + 16 ADP + 16 phosphate + H2  (intracellular)
   Genes: BCI_0095
   KEGG R05185